Pathway: Peptidoglycan biosynthesis - Thermomonas sp. XSG
KEGG pathway thex00550
Organism: Thermomonas sp. XSG (Prokaryotes > Bacteria > other Gammaproteobacteria > Thermomonas)
Genes are placed on KEGG's reference pathway by orthology. The organism may not use every step.
Only part of this genome's gene assignments is listed here.
Class: Metabolism > Glycan biosynthesis and metabolism

Reactions
  UDP-N-acetyl-alpha-D-glucosamine => UDP-N-acetyl-3-(1-carboxyvinyl)-D-glucosamine. Phosphoenolpyruvate + UDP-N-acetyl-alpha-D-glucosamine <=> UDP-N-acetyl-3-(1-carboxyvinyl)-D-glucosamine + Orthophosphate (R00660, EC 2.5.1.7). Catalysed by UDP-N-acetylglucosamine 1-carboxyvinyltransferase: murA (ICG51_002084).
  UDP-N-acetyl-3-(1-carboxyvinyl)-D-glucosamine => UDP-N-acetylmuramate. UDP-N-acetylmuramate + NAD+ <=> UDP-N-acetyl-3-(1-carboxyvinyl)-D-glucosamine + NADH + H+ (R03191, EC 1.3.1.98). Catalysed by UDP-N-acetylmuramate dehydrogenase: murB (ICG51_000439).
  MurAc(oyl-L-Ala-D-gamma-Glu-L-Lys-D-Ala-D-Ala)-diphospho-undecaprenol => Undecaprenyl-diphospho-N-acetylmuramoyl-(N-acetylglucosamine)-L-alanyl-gamma-D-glutamyl-L-lysyl-D-alanyl-D-alanine. MurAc(oyl-L-Ala-D-gamma-Glu-L-Lys-D-Ala-D-Ala)-diphospho-undecaprenol + UDP-N-acetyl-alpha-D-glucosamine <=> Undecaprenyl-diphospho-N-acetylmuramoyl-(N-acetylglucosamine)-L-alanyl-gamma-D-glutamyl-L-lysyl-D-alanyl-D-alanine + UDP (R05662, EC 2.4.1.227). Catalysed by UDP-N-acetylglucosamine--N-acetylmuramyl-(pentapeptide) pyrophosphoryl-undecaprenol N-acetylglucosamine transferase: murG (ICG51_001067).
  Undecaprenyl-diphospho-N-acetylmuramoyl-L-alanyl-D-glutamyl-meso-2,6-diaminopimeloyl-D-alanyl-D-alanine => Undecaprenyl-diphospho-N-acetylmuramoyl-(N-acetylglucosamine)-L-alanyl-D-glutamyl-meso-2,6-diaminopimeloyl-D-alanyl-D-alanine. Undecaprenyl-diphospho-N-acetylmuramoyl-L-alanyl-D-glutamyl-meso-2,6-diaminopimeloyl-D-alanyl-D-alanine + UDP-N-acetyl-alpha-D-glucosamine <=> Undecaprenyl-diphospho-N-acetylmuramoyl-(N-acetylglucosamine)-L-alanyl-D-glutamyl-meso-2,6-diaminopimeloyl-D-alanyl-D-alanine + UDP (R05032, EC 2.4.1.227). Catalysed by UDP-N-acetylglucosamine--N-acetylmuramyl-(pentapeptide) pyrophosphoryl-undecaprenol N-acetylglucosamine transferase: murG.
  UDP-N-acetyl-3-(1-carboxyvinyl)-D-glucosamine => UDP-N-acetylmuramate. UDP-N-acetylmuramate + NADP+ <=> UDP-N-acetyl-3-(1-carboxyvinyl)-D-glucosamine + NADPH + H+ (R03192, EC 1.3.1.98). Catalysed by UDP-N-acetylmuramate dehydrogenase: murB.
  D-Alanine <=> D-Alanyl-D-alanine. ATP + 2 D-Alanine <=> ADP + Orthophosphate + D-Alanyl-D-alanine (R01150, EC 6.3.2.4). Catalysed by D-alanine-D-alanine ligase: ICG51_001065.
  trans,trans-Farnesyl diphosphate => di-trans,poly-cis-Undecaprenyl diphosphate. trans,trans-Farnesyl diphosphate + 8 Isopentenyl diphosphate <=> di-trans,poly-cis-Undecaprenyl diphosphate + 8 Diphosphate (R06447, EC 2.5.1.31). Catalysed by undecaprenyl diphosphate synthase: uppS (ICG51_000645).
  di-trans,poly-cis-Undecaprenyl diphosphate => di-trans,poly-cis-Undecaprenyl phosphate. di-trans,poly-cis-Undecaprenyl diphosphate + H2O <=> di-trans,poly-cis-Undecaprenyl phosphate + Orthophosphate (R05627, EC 3.6.1.27). Catalysed by undecaprenyl-diphosphatase: ICG51_000380.

Other genes on the map
  ICG51_001072: penicillin-binding protein 2 [K03587; EC 3.4.16.4]
  ftsW (ICG51_001068): peptidoglycan glycosyltransferase [K03588; EC 2.4.99.28]
  mtgA (ICG51_002036): peptidoglycan glycosyltransferase [K03814; EC 2.4.99.28]
  mrcB (ICG51_000916): penicillin-binding protein 1B [K05365; EC 2.4.99.28, 3.4.16.4]
  pbpC (ICG51_000340): penicillin-binding protein 1C [K05367; EC 2.4.99.28]
  mrdA (ICG51_001640): penicillin-binding protein 2 [K05515; EC 3.4.16.4]
  rodA (ICG51_001641): peptidoglycan glycosyltransferase [K05837; EC 2.4.99.28]
  ICG51_000623: D-alanyl-D-alanine carboxypeptidase family protein [K07260; EC 3.4.17.14]
